# Metabolic pathways - Pteronotus mesoamericanus (Parnell's mustached bat) (part 10 of 14)
KEGG pathway ppam01100
Organism: Pteronotus mesoamericanus (Parnell's mustached bat) (Eukaryotes > Animals > Mammals > Chiroptera)
Projected from a reference pathway through KEGG orthologs, so not all of it need apply to this organism.

[Further reactions]
* 1-Methylnicotinamide <=> N1-Methyl-2-pyridone-5-carboxamide. 1-Methylnicotinamide + Oxygen + H2O <=> N1-Methyl-2-pyridone-5-carboxamide + Hydrogen peroxide + H+ (R08408, EC 1.2.3.1). Catalysed by aldehyde oxidase: 129080661, 129080714.
* Nicotinate D-ribonucleotide <=> Deamino-NAD+. Deamino-NAD+ + H2O <=> AMP + Nicotinate D-ribonucleotide (R03004, EC 3.6.1.22, 3.6.1.9). Catalysed by ectonucleotide pyrophosphatase/phosphodiesterase family member 1/3: ENPP3, ENPP1; NAD+ diphosphatase: NUDT13 (129069883), NUDT12 (129083925).
* Nicotinate D-ribonucleotide <=> Nicotinate D-ribonucleoside. Nicotinate D-ribonucleotide + H2O <=> Nicotinate D-ribonucleoside + Orthophosphate (R03346, EC 3.1.3.5). Catalysed by 5'-nucleotidase: NT5C1B, NT5M, NT5C1A, NT5C2, NT5C; 5'-nucleotidase: NT5E.
* Nicotinate D-ribonucleoside <=> Nicotinate. Nicotinate D-ribonucleoside + Orthophosphate <=> Nicotinate + alpha-D-Ribose 1-phosphate + H+ (R02295, EC 2.4.2.1). Catalysed by purine-nucleoside phosphorylase: PNP.
* Nicotinate D-ribonucleotide <=> Nicotinate D-ribonucleoside. Nicotinate D-ribonucleotide + ADP <=> Nicotinate D-ribonucleoside + ATP (R03347, EC 2.7.1.173). Catalysed by nicotinamide/nicotinate riboside kinase: NMRK2 (129074293), NMRK1 (129078255).
* NAD+ <=> Nicotinamide. NAD+ + H2O <=> Nicotinamide + ADP-ribose (R00102, EC 3.2.2.5, 3.2.2.6). Catalysed by ADP-ribosyl cyclase 1: CD38 (129077688); ADP-ribosyl cyclase 2: BST1 (129077456); ADP-ribosyltransferase 2 / NAD+ glycohydrolase: 129072723; NAD(+) hydrolase SARM1: SARM1 (129070295).
* NAD+ <=> NADP+. ATP + NAD+ <=> ADP + NADP+ (R00104, EC 2.7.1.23). Catalysed by NAD+ kinase: NADK2 (129078990), NADK (129079148).
* NAD+ <=> Nicotinamide. NAD+ + Histone N6-acetyl-L-lysine + H2O <=> Nicotinamide + Histone-L-lysine + O-Acetyl-ADP-ribose + H+ (R10633, EC 2.3.1.286). Catalysed by NAD-dependent protein deacetylase sirtuin 1: SIRT1 (129069947); NAD-dependent protein deacetylase sirtuin 2: SIRT2 (129076654); NAD-dependent protein deacetylase sirtuin 3: SIRT3 (129073147); NAD-dependent protein deacetylase/lipoamidase sirtuin 4: SIRT4 (129087200); NAD-dependent protein deacetylase sirtuin 5: SIRT5 (129085498); NAD-dependent protein deacetylase sirtuin 6: SIRT6 (129078157); NAD-dependent protein deacetylase sirtuin 7: SIRT7 (129086637).
* NAD+ <=> Nicotinamide. NAD+ + Protein N6-acetyl-L-lysine + H2O <=> Nicotinamide + Protein lysine + O-Acetyl-ADP-ribose + H+ (R10634, EC 2.3.1.286). Catalysed by NAD-dependent protein deacetylase sirtuin 1: SIRT1; NAD-dependent protein deacetylase sirtuin 2: SIRT2; NAD-dependent protein deacetylase sirtuin 3: SIRT3; NAD-dependent protein deacetylase/lipoamidase sirtuin 4: SIRT4; NAD-dependent protein deacetylase sirtuin 5: SIRT5; NAD-dependent protein deacetylase sirtuin 6: SIRT6; NAD-dependent protein deacetylase sirtuin 7: SIRT7.
* NAD+ <=> NADP+. NADPH + NAD+ + H+ <=> NADP+ + NADH + H+ (R13176, EC 7.1.1.1). Catalysed by proton-translocating NAD(P)+ transhydrogenase: NNT (129071955).
* dGDP <=> dGTP. dGTP + Pyruvate <=> dGDP + Phosphoenolpyruvate (R01858, EC 2.7.1.40). Catalysed by pyruvate kinase: PKM, 129078498, 129079822; pyruvate kinase isozymes R/L: PKLR.
* dGDP <=> dGMP. ATP + dGMP <=> ADP + dGDP (R02090, EC 2.7.4.8). Catalysed by guanylate kinase: GUK1.
* dCDP <=> dCMP. ATP + dCMP <=> ADP + dCDP (R01665, EC 2.7.4.14). Catalysed by UMP-CMP kinase: CMPK1; UMP-CMP kinase 2, mitochondrial: CMPK2.
* dCDP <=> dCMP. dCDP + H2O <=> dCMP + Orthophosphate (R01667, EC 3.6.1.12). Catalysed by dCTP diphosphatase: DCTPP1.
* Links Enzyme N6-(lipoyl)lysine + 4-Methyl-2-oxopentanoate and [Dihydrolipoyllysine-residue (2-methylpropanoyl)transferase] S-(3-methylbutanoyl)dihydrolipoyllysine. 4-Methyl-2-oxopentanoate + Enzyme N6-(lipoyl)lysine <=> [Dihydrolipoyllysine-residue (2-methylpropanoyl)transferase] S-(3-methylbutanoyl)dihydrolipoyllysine + CO2 (R01702, EC 1.2.4.4). Catalysed by 2-oxoisovalerate dehydrogenase E1 component subunit alpha: BCKDHA; 2-oxoisovalerate dehydrogenase E1 component subunit beta: BCKDHB.
* L-Arginine <=> N(omega)-Hydroxyarginine. L-Arginine + Oxygen + NADPH + H+ <=> N(omega)-Hydroxyarginine + NADP+ + H2O (R00558, EC 1.14.13.39). Catalysed by nitric-oxide synthase, brain: NOS1 (129087355); nitric-oxide synthase, inducible: NOS2 (129070278); nitric-oxide synthase, endothelial: NOS3 (129086753).
* N(omega)-Hydroxyarginine <=> Nitric oxide. NADPH + 2 N(omega)-Hydroxyarginine + 2 Oxygen + H+ <=> NADP+ + 2 Nitric oxide + 2 L-Citrulline + 2 H2O (R00111, EC 1.14.13.39). Catalysed by nitric-oxide synthase, brain: NOS1; nitric-oxide synthase, inducible: NOS2; nitric-oxide synthase, endothelial: NOS3.
* 4-Guanidinobutanoate <=> 4-Aminobutanoate. L-Arginine + 4-Aminobutanoate <=> L-Ornithine + 4-Guanidinobutanoate (R01989, EC 2.1.4.1). Catalysed by glycine amidinotransferase: GATM.
* 4-Aminobutanoate <=> Homocarnosine. ATP + L-Histidine + 4-Aminobutanoate <=> ADP + Orthophosphate + Homocarnosine (R01991, EC 6.3.2.11). Catalysed by carnosine synthase: CARNS1.
* 4-Aminobutanoate <=> Homocarnosine. Homocarnosine + H2O <=> 4-Aminobutanoate + L-Histidine (R01992, EC 3.4.13.18, 3.4.13.20). Catalysed by beta-Ala-His dipeptidase: CNDP1; cytosolic nonspecific dipeptidase: CNDP2.
* 4-Guanidinobutanoate <=> 4-Aminobutanoate. 4-Guanidinobutanoate + H2O <=> 4-Aminobutanoate + Urea (R01990, EC 3.5.3.7). Catalysed by taurocyamine/4-guanidinobutanoate/3-guanidinopropanoate hydrolase: AGMAT (129075585).
* D-Arginine <=> 5-Guanidino-2-oxopentanoate. D-Arginine + H2O + Oxygen <=> 5-Guanidino-2-oxopentanoate + Ammonia + Hydrogen peroxide (R02923, EC 1.4.3.3). Catalysed by D-amino-acid oxidase: DAO.
* L-Citrulline <=> L-Arginine. 2 L-Arginine + 4 Oxygen + 3 NADPH + 3 H+ <=> 2 Nitric oxide + 2 L-Citrulline + 3 NADP+ + 4 H2O (R00557, EC 1.14.13.39). Catalysed by nitric-oxide synthase, brain: NOS1; nitric-oxide synthase, inducible: NOS2; nitric-oxide synthase, endothelial: NOS3.
* Pyridoxal phosphate <=> Pyridoxamine phosphate. Pyridoxamine phosphate + H2O + Oxygen <=> Pyridoxal phosphate + Ammonia + Hydrogen peroxide (R00277, EC 1.4.3.5). Catalysed by pyridoxamine 5'-phosphate oxidase: PNPO.
* Pyridoxamine phosphate <=> Pyridoxamine. ATP + Pyridoxamine <=> ADP + Pyridoxamine phosphate (R02493, EC 2.7.1.35). Catalysed by pyridoxine kinase: PDXK.
* Pyridoxamine phosphate <=> Pyridoxamine. Pyridoxamine + Orthophosphate <=> Pyridoxamine phosphate + H2O (R02494, EC 3.1.3.74). Catalysed by pyridoxal phosphatase: PDXP; pyridoxal phosphate phosphatase PHOSPHO2: PHOSPHO2.
* D-Gluconic acid <=> D-Glucono-1,5-lactone. D-Glucono-1,5-lactone + H2O <=> D-Gluconic acid (R01519, EC 3.1.1.17). Catalysed by gluconolactonase: RGN.
* D-Gluconic acid <=> 6-Phospho-D-gluconate. ATP + D-Gluconic acid <=> ADP + 6-Phospho-D-gluconate (R01737, EC 2.7.1.12). Catalysed by gluconokinase: IDNK (129078411).
* Tryptamine <=> Indole-3-acetaldehyde. Tryptamine + H2O + Oxygen <=> Indole-3-acetaldehyde + Ammonia + Hydrogen peroxide (R02173, EC 1.4.3.22, 1.4.3.4). Catalysed by monoamine oxidase: MAOB, MAOA, 129076037; diamine oxidase: AOC1 (129086742).
* Pregnenolone <=> 3beta-Hydroxypregn-5-en-20-one sulfate. Pregnenolone + Sulfate <=> 3beta-Hydroxypregn-5-en-20-one sulfate + H2O (R08942, EC 3.1.6.2). Catalysed by steryl-sulfatase: STS.
* Pregnenolone <=> 3beta-Hydroxypregn-5-en-20-one sulfate. Pregnenolone + 3'-Phosphoadenylyl sulfate <=> 3beta-Hydroxypregn-5-en-20-one sulfate + Adenosine 3',5'-bisphosphate (R08978, EC 2.8.2.2). Catalysed by alcohol sulfotransferase: SULT2B1.
* 17alpha-Hydroxyprogesterone <=> Androstenedione. 17alpha-Hydroxyprogesterone + [Reduced NADPH---hemoprotein reductase] + Oxygen <=> Androstenedione + Acetate + [Oxidized NADPH---hemoprotein reductase] + H2O (R08518, EC 1.14.14.32). Catalysed by steroid 17alpha-monooxygenase / 17alpha-hydroxyprogesterone deacetylase: 129077302.
* Androstenedione <=> 11beta-Hydroxyandrost-4-ene-3,17-dione. 2 Reduced adrenal ferredoxin + Androstenedione + Oxygen + 2 H+ <=> 11beta-Hydroxyandrost-4-ene-3,17-dione + 2 Oxidized adrenal ferredoxin + H2O (R02725, EC 1.14.15.4). Catalysed by steroid 11beta-monooxygenase: 129084099.
* 11beta-Hydroxyandrost-4-ene-3,17-dione <=> Adrenosterone. 11beta-Hydroxyandrost-4-ene-3,17-dione + NADP+ <=> Adrenosterone + NADPH + H+ (R04758, EC 1.1.1.146). Catalysed by corticosteroid 11-beta-dehydrogenase isozyme 1: HSD11B1L, HSD11B1.
* Androstenedione <=> 5alpha-Androstane-3,17-dione. 5alpha-Androstane-3,17-dione + NADP+ <=> Androstenedione + NADPH + H+ (R10242, EC 1.3.1.22). Catalysed by 3-oxo-5-alpha-steroid 4-dehydrogenase 1: SRD5A1; 3-oxo-5-alpha-steroid 4-dehydrogenase 2: SRD5A2; 3-oxo-5-alpha-steroid 4-dehydrogenase 3 / polyprenol reductase: SRD5A3.
* 5alpha-Androstane-3,17-dione <=> Dihydrotestosterone. 5alpha-Androstane-3,17-dione + NADPH + H+ <=> Dihydrotestosterone + NADP+ (R13220, EC 1.1.1.51, 1.1.1.64). Catalysed by aldo-keto reductase family 1 member C3: 129084610, 129084627; testosterone 17beta-dehydrogenase (NADP+): HSD17B3.
* 5alpha-Androstane-3,17-dione <=> Dihydrotestosterone. 5alpha-Androstane-3,17-dione + NADH + H+ <=> Dihydrotestosterone + NAD+ (R13221, EC 1.1.1.51). Catalysed by aldo-keto reductase family 1 member C3: 129084610, 129084627.
* Androsterone <=> 5alpha-Androstane-3,17-dione. Androsterone + NAD+ <=> 5alpha-Androstane-3,17-dione + NADH + H+ (R02476, EC 1.1.1.-). Catalysed by 11-cis-retinol dehydrogenase / 3alpha-hydroxysteroid dehydrogenase: RDH5; retinol dehydrogenase / 3alpha-hydroxysteroid dehydrogenase: DHRS9.
* Androsterone <=> Androsterone glucuronide. Androsterone + UDP-glucuronate <=> Androsterone glucuronide + UDP (R02478, EC 2.4.1.17). Catalysed by glucuronosyltransferase: 129065545, 129068521, 129068856, 129069182, 129069189, 129083658, 129084920, 129084929.
* Progesterone <=> 5beta-Pregnane-3,20-dione. 5beta-Pregnane-3,20-dione + Acceptor <=> Progesterone + Reduced acceptor (R02215, EC 1.3.99.6). Catalysed by 3-oxo-5-beta-steroid 4-dehydrogenase: AKR1D1.
* Progesterone <=> 11beta-Hydroxyprogesterone. Progesterone + 2 Reduced ferredoxin + Oxygen + 2 H+ <=> 11beta-Hydroxyprogesterone + 2 Oxidized ferredoxin + H2O (R02218, EC 1.14.15.4). Catalysed by steroid 11beta-monooxygenase: 129084099.
* 11beta-Hydroxyprogesterone <=> Corticosterone. 11beta-Hydroxyprogesterone + [Reduced NADPH---hemoprotein reductase] + Oxygen <=> Corticosterone + [Oxidized NADPH---hemoprotein reductase] + H2O (R03849, EC 1.14.14.16). Catalysed by steroid 21-monooxygenase: 129067338.
* Progesterone <=> 5beta-Pregnane-3,20-dione. Progesterone + NADPH + H+ <=> 5beta-Pregnane-3,20-dione + NADP+ (R02219, EC 1.3.1.3). Catalysed by 3-oxo-5-beta-steroid 4-dehydrogenase: AKR1D1.
* Dehydroepiandrosterone <=> Dehydroepiandrosterone sulfate. Dehydroepiandrosterone sulfate + H2O <=> Dehydroepiandrosterone + Sulfate (R03404, EC 3.1.6.2). Catalysed by steryl-sulfatase: STS.
* Dehydroepiandrosterone <=> Dehydroepiandrosterone sulfate. 3'-Phosphoadenylyl sulfate + Dehydroepiandrosterone <=> Adenosine 3',5'-bisphosphate + Dehydroepiandrosterone sulfate (R03405, EC 2.8.2.2). Catalysed by alcohol sulfotransferase: SULT2B1.
* Estrone <=> Estrone 3-sulfate. 3'-Phosphoadenylyl sulfate + Estrone <=> Adenosine 3',5'-bisphosphate + Estrone 3-sulfate (R02350, EC 2.8.2.4). Catalysed by estrone sulfotransferase: 129083690.
* Estrone <=> Estradiol-17beta. Estradiol-17beta + NAD+ <=> Estrone + NADH + H+ (R02352, EC 1.1.1.51, 1.1.1.62). Catalysed by 17beta-estradiol 17-dehydrogenase: HSD17B1 (129086903); aldo-keto reductase family 1 member C3: 129084610, 129084627; 17beta-estradiol 17-dehydrogenase / very-long-chain 3-oxoacyl-CoA reductase: HSD17B12 (129081461), 129082854; 17beta-estradiol 17-dehydrogenase / 3alpha(17beta)-hydroxysteroid dehydrogenase (NAD+): HSD17B2; 17beta-estradiol 17-dehydrogenase / 3alpha(17beta)-hydroxysteroid dehydrogenase (NAD+) / 3-oxoacyl-[acyl-carrier protein] reductase alpha subunit: HSD17B8; 17beta-estradiol 17-dehydrogenase / 3beta-hydroxysteroid 3-dehydrogenase: HSD17B7.
* Estradiol-17beta <=> 19-Oxotestosterone. 19-Oxotestosterone + Oxygen + [Reduced NADPH---hemoprotein reductase] <=> Estradiol-17beta + Formate + [Oxidized NADPH---hemoprotein reductase] + H2O (R03087, EC 1.14.14.14). Catalysed by aromatase: 129063733.
* 19-Oxotestosterone <=> 19-Hydroxytestosterone. 19-Hydroxytestosterone + [Reduced NADPH---hemoprotein reductase] + Oxygen <=> 19-Oxotestosterone + [Oxidized NADPH---hemoprotein reductase] + 2 H2O (R04761, EC 1.14.14.14). Catalysed by aromatase: 129063733.
* 19-Hydroxytestosterone <=> Testosterone. Testosterone + [Reduced NADPH---hemoprotein reductase] + Oxygen <=> 19-Hydroxytestosterone + [Oxidized NADPH---hemoprotein reductase] + H2O (R02501, EC 1.14.14.14). Catalysed by aromatase: 129063733.
* Testosterone <=> Androstenediol. Testosterone + H+ + NADH <=> Androstenediol + NAD+ (R02499, EC 1.1.1.145, 5.3.3.1). Catalysed by 3beta-hydroxy-Delta5-steroid dehydrogenase / steroid Delta-isomerase: 129063973.
* Androstenediol <=> Dehydroepiandrosterone. Androstenediol + NAD+ <=> Dehydroepiandrosterone + NADH + H+ (R03406, EC 1.1.1.51). Catalysed by aldo-keto reductase family 1 member C3: 129084610, 129084627.
* Androstenediol <=> Dehydroepiandrosterone. Androstenediol + NADP+ <=> Dehydroepiandrosterone + NADPH + H+ (R03407, EC 1.1.1.51). Catalysed by aldo-keto reductase family 1 member C3: 129084610, 129084627.
* Estradiol-17beta <=> Estriol. Estradiol-17beta + H+ + Oxygen + NADPH <=> Estriol + NADP+ + H2O (R03089, EC 1.14.14.1). Catalysed by cytochrome P450 family 1 subfamily A1: 129064162.
* Estriol <=> 16alpha-Hydroxyestrone. Estriol + NAD+ <=> 16alpha-Hydroxyestrone + NADH + H+ (R04681, EC 1.1.1.62). Catalysed by 17beta-estradiol 17-dehydrogenase: HSD17B1; 17beta-estradiol 17-dehydrogenase / very-long-chain 3-oxoacyl-CoA reductase: HSD17B12, 129082854; 17beta-estradiol 17-dehydrogenase / 3alpha(17beta)-hydroxysteroid dehydrogenase (NAD+): HSD17B2; 17beta-estradiol 17-dehydrogenase / 3alpha(17beta)-hydroxysteroid dehydrogenase (NAD+) / 3-oxoacyl-[acyl-carrier protein] reductase alpha subunit: HSD17B8; 17beta-estradiol 17-dehydrogenase / 3beta-hydroxysteroid 3-dehydrogenase: HSD17B7.
* Estriol <=> 16alpha-Hydroxyestrone. Estriol + NADP+ <=> 16alpha-Hydroxyestrone + NADPH + H+ (R04682, EC 1.1.1.62). Catalysed by 17beta-estradiol 17-dehydrogenase: HSD17B1; 17beta-estradiol 17-dehydrogenase / very-long-chain 3-oxoacyl-CoA reductase: HSD17B12, 129082854; 17beta-estradiol 17-dehydrogenase / 3alpha(17beta)-hydroxysteroid dehydrogenase (NAD+): HSD17B2; 17beta-estradiol 17-dehydrogenase / 3alpha(17beta)-hydroxysteroid dehydrogenase (NAD+) / 3-oxoacyl-[acyl-carrier protein] reductase alpha subunit: HSD17B8; 17beta-estradiol 17-dehydrogenase / 3beta-hydroxysteroid 3-dehydrogenase: HSD17B7.
* Estrone <=> Estradiol-17beta. Estradiol-17beta + NADP+ <=> Estrone + NADPH + H+ (R02353, EC 1.1.1.51, 1.1.1.62). Catalysed by 17beta-estradiol 17-dehydrogenase: HSD17B1; aldo-keto reductase family 1 member C3: 129084610, 129084627; 17beta-estradiol 17-dehydrogenase / very-long-chain 3-oxoacyl-CoA reductase: HSD17B12, 129082854; 17beta-estradiol 17-dehydrogenase / 3alpha(17beta)-hydroxysteroid dehydrogenase (NAD+): HSD17B2; 17beta-estradiol 17-dehydrogenase / 3alpha(17beta)-hydroxysteroid dehydrogenase (NAD+) / 3-oxoacyl-[acyl-carrier protein] reductase alpha subunit: HSD17B8; 17beta-estradiol 17-dehydrogenase / 3beta-hydroxysteroid 3-dehydrogenase: HSD17B7.
* Thymine <=> Thymidine. Thymidine + Orthophosphate <=> Thymine + 2-Deoxy-D-ribose 1-phosphate (R01570, EC 2.4.2.4). Catalysed by thymidine phosphorylase: TYMP (129068308).
* Thymidine <=> dTMP. ATP + Thymidine <=> ADP + dTMP (R01567, EC 2.7.1.21). Catalysed by thymidine kinase: TK2 (129075289), TK1 (129086566).
* dTMP <=> dTDP. dTDP + H2O <=> dTMP + Orthophosphate (R02092, EC 3.6.1.5). Catalysed by apyrase: ENTPD1, ENTPD8, ENTPD3.
* dTDP <=> dTTP. dTTP + H2O <=> dTDP + Orthophosphate (R02095, EC 3.6.1.5). Catalysed by apyrase: ENTPD1, ENTPD8, ENTPD3.
* dTTP <=> dTMP. dTTP + H2O <=> dTMP + Diphosphate (R11323, EC 3.6.1.9, 3.6.1.-). Catalysed by ectonucleotide pyrophosphatase/phosphodiesterase family member 1/3: ENPP3, ENPP1; putative bifunctional nucleoside triphosphate pyrophosphatase / methyltransferase: ASMTL.
* Thymidine <=> dTMP. dTMP + H2O <=> Thymidine + Orthophosphate (R01569, EC 3.1.3.5, 3.1.3.89). Catalysed by 5'-nucleotidase: NT5C1B, NT5M, NT5C1A, NT5C2, NT5C; 5'-deoxynucleotidase: HDDC2; 5'-nucleotidase: NT5E.
* iGb3-Cer + UDP-N-acetyl-D-galactosamine <=> iGb4-Cer. UDP-N-acetyl-D-galactosamine + iGb3-Cer <=> UDP + iGb4-Cer (R11321, EC 2.4.1.79). Catalysed by galactosylgalactosylglucosylceramide beta-D-acetylgalactosaminyltransferase: B3GALNT1.
* iGb4-Cer + UDP-N-acetyl-D-galactosamine <=> (Gal)2 (GalNAc)2 (Glc)1 (Cer)1. UDP-N-acetyl-D-galactosamine + iGb4-Cer <=> UDP + G02977 (R11322, EC 2.4.1.88). Catalysed by globoside alpha-N-acetylgalactosaminyltransferase: GBGT1 (129079185).
* Thomsen-Friedenreich antigen <=> Sialyl T antigen. CMP-N-acetylneuraminate + Thomsen-Friedenreich antigen <=> CMP + Sialyl T antigen (R05913, EC 2.4.3.4). Catalysed by beta-galactoside alpha-2,3-sialyltransferase (sialyltransferase 4A): ST3GAL1 (129084340); beta-galactoside alpha-2,3-sialyltransferase (sialyltransferase 4B): ST3GAL2 (129075205).
* Sialyl T antigen <=> (Gal)1 (GalNAc)1 (Neu5Ac)2 (Ser/Thr)1. CMP-N-acetylneuraminate + Sialyl T antigen <=> CMP + G00027 (R05914, EC 2.4.3.3, 2.4.3.7). Catalysed by N-acetylgalactosaminide alpha-2,6-sialyltransferase (sialyltransferase 7C): ST6GALNAC3 (129065593); N-acetylgalactosaminide alpha-2,6-sialyltransferase (sialyltransferase 7D): ST6GALNAC4 (129079592); alpha-N-acetylgalactosaminide alpha-2,6-sialyltransferase (sialyltransferase 7A): ST6GALNAC1 (129086655); alpha-N-acetylgalactosaminide alpha-2,6-sialyltransferase (sialyltransferase 7B): 129073987, ST6GALNAC2 (129086495).
* (GalNAc)1 (GlcNAc)1 (Ser/Thr)1 <=> (Gal)1 (GalNAc)1 (GlcNAc)1 (Ser/Thr)1. UDP-D-galactose + G00031 <=> UDP + G00032 (R07628, EC 2.4.1.-). Catalysed by beta-1,4-galactosyltransferase 5: B4GALT5.
* Biotin <=> Biotinyl-5'-AMP. ATP + Biotin <=> Diphosphate + Biotinyl-5'-AMP (R01074, EC 6.3.4.10, 6.3.4.11, 6.3.4.15, 6.3.4.9). Catalysed by biotin---protein ligase: HLCS (129074398).
* Biotinyl-5'-AMP <=> Holo-[carboxylase]. Biotinyl-5'-AMP + Apo-[carboxylase] <=> AMP + Holo-[carboxylase] (R05145, EC 6.3.4.10, 6.3.4.11, 6.3.4.15, 6.3.4.9). Catalysed by biotin---protein ligase: HLCS.
* HCO3- <=> CO2. HCO3- + H+ <=> CO2 + H2O (R10092, EC 4.2.1.1). Catalysed by carbonic anhydrase: CA9 (129079702); carbonic anhydrase 2: CA2 (129088323); carbonic anhydrase 4: CA4 (129071511).
* Starch <=> alpha-D-Glucose. Starch + H2O <=> D-Glucose + Starch (R01790, EC 3.2.1.3). Catalysed by maltase-glucoamylase: MGAM2, MGAM.
* Starch <=> Dextrin. Starch <=> Dextrin + Maltose (R02112, EC 3.2.1.1). Catalysed by alpha-amylase: 129063970.
* Maltodextrin <=> Maltose. Maltodextrin + H2O <=> Maltose (R11262, EC 3.2.1.1). Catalysed by alpha-amylase: 129063970.
* Maltose <=> D-Glucose. Maltose + H2O <=> 2 D-Glucose (R00028, EC 3.2.1.20). Catalysed by maltase-glucoamylase: MGAM2, MGAM; lysosomal alpha-glucosidase: GAA; neutral alpha-glucosidase C: GANC.
* S-Adenosyl-L-homocysteine <=> S-Adenosyl-L-methionine. S-Adenosyl-L-methionine + Glycine <=> S-Adenosyl-L-homocysteine + Sarcosine (R00367, EC 2.1.1.20). Catalysed by glycine N-methyltransferase: GNMT (129067461).
* 6-Pyruvoyltetrahydropterin <=> 6-Lactoyl-5,6,7,8-tetrahydropterin. 6-Lactoyl-5,6,7,8-tetrahydropterin + NADP+ <=> 6-Pyruvoyltetrahydropterin + NADPH + H+ (R04285, EC 1.1.1.184, 1.1.1.21). Catalysed by aldehyde reductase: AKR1B1, 129080771; carbonyl reductase 1: CBR1 (129074367).
* 6-Lactoyl-5,6,7,8-tetrahydropterin <=> Tetrahydrobiopterin. Tetrahydrobiopterin + NADP+ <=> 6-Lactoyl-5,6,7,8-tetrahydropterin + NADPH + H+ (R01813, EC 1.1.1.153). Catalysed by sepiapterin reductase: SPR.
* Tetrahydrobiopterin <=> Dihydrobiopterin. Dihydrobiopterin + NADH + H+ <=> Tetrahydrobiopterin + NAD+ (R01793, EC 1.5.1.34). Catalysed by dihydropteridine reductase: QDPR (129077543).
* 7,8-Dihydrobiopterin <=> Sepiapterin. 7,8-Dihydrobiopterin + NADP+ <=> Sepiapterin + NADPH + H+ (R02975, EC 1.1.1.153, 1.1.1.184). Catalysed by sepiapterin reductase: SPR; carbonyl reductase 1: CBR1.
* Tetrahydrobiopterin <=> Dihydrobiopterin. Dihydrobiopterin + NADPH + H+ <=> Tetrahydrobiopterin + NADP+ (R01794, EC 1.5.1.34). Catalysed by dihydropteridine reductase: QDPR.
* Tetrahydrobiopterin <=> 4a-Hydroxytetrahydrobiopterin. L-Phenylalanine + Tetrahydrobiopterin + Oxygen <=> L-Tyrosine + 4a-Hydroxytetrahydrobiopterin (R07211, EC 1.14.16.1). Catalysed by phenylalanine-4-hydroxylase: PAH.
* 4a-Hydroxytetrahydrobiopterin <=> Dihydrobiopterin. 4a-Hydroxytetrahydrobiopterin <=> Dihydrobiopterin + H2O (R04734, EC 4.2.1.96). Catalysed by 4a-hydroxytetrahydrobiopterin dehydratase: PCBD2 (129066672), PCBD1 (129069771).
* Tetrahydrobiopterin <=> 4a-Hydroxytetrahydrobiopterin. L-Tyrosine + Tetrahydrobiopterin + Oxygen <=> 3,4-Dihydroxy-L-phenylalanine + 4a-Hydroxytetrahydrobiopterin (R07212, EC 1.14.16.2). Catalysed by tyrosine 3-monooxygenase: TH.
* Tetrahydrobiopterin <=> 4a-Hydroxytetrahydrobiopterin. L-Tryptophan + Tetrahydrobiopterin + Oxygen <=> 5-Hydroxy-L-tryptophan + 4a-Hydroxytetrahydrobiopterin (R07213, EC 1.14.16.4). Catalysed by tryptophan 5-monooxygenase: TPH2, TPH1.
* Tetrahydrobiopterin <=> 6-(1'-Hydroxy-2'-oxopropyl)-tetrahydropterin. Tetrahydrobiopterin + NADP+ <=> 6-(1'-Hydroxy-2'-oxopropyl)-tetrahydropterin + NADPH + H+ (R11764, EC 1.1.1.21). Catalysed by aldehyde reductase: AKR1B1, 129080771.
* 6-(1'-Hydroxy-2'-oxopropyl)-tetrahydropterin <=> 6-Pyruvoyltetrahydropterin. 6-(1'-Hydroxy-2'-oxopropyl)-tetrahydropterin + NADP+ <=> 6-Pyruvoyltetrahydropterin + NADPH + H+ (R11763, EC 1.1.1.153, 1.1.1.213). Catalysed by sepiapterin reductase: SPR; aldo-keto reductase family 1 member C3: 129084610, 129084627.
* Tetrahydrobiopterin <=> 7,8-Dihydrobiopterin. Tetrahydrobiopterin + NADP+ <=> 7,8-Dihydrobiopterin + NADPH + H+ (R11765, EC 1.5.1.3). Catalysed by dihydrofolate reductase: DHFR.
* Naringenin <=> Naringenin 7-O-beta-D-glucoside. Naringenin 7-O-beta-D-glucoside + H2O <=> Naringenin + beta-D-Glucose (R13081, EC 3.2.1.21). Catalysed by beta-glucosidase: 129077696.
* N-Acetylneuraminate <=> N-Acetyl-D-mannosamine. N-Acetylneuraminate <=> N-Acetyl-D-mannosamine + Pyruvate (R01811, EC 4.1.3.3). Catalysed by N-acetylneuraminate lyase: NPL (129081876).
* Tyramine <=> 4-Hydroxyphenylacetaldehyde. Tyramine + H2O + Oxygen <=> 4-Hydroxyphenylacetaldehyde + Ammonia + Hydrogen peroxide (R02382, EC 1.4.3.21, 1.4.3.4). Catalysed by monoamine oxidase: MAOB, MAOA, 129076037; primary-amine oxidase: AOC3, AOC2.
* Very-long-chain acyl-CoA <=> Very-long-chain trans-2,3-dehydroacyl-CoA. Very-long-chain acyl-CoA + NADP+ <=> Very-long-chain trans-2,3-dehydroacyl-CoA + NADPH + H+ (R10828, EC 1.3.1.93). Catalysed by very-long-chain enoyl-CoA reductase: TECR (129061432).
* 1,3-Diaminopropane <=> 3-Aminopropanal. 1,3-Diaminopropane + Oxygen + H2O <=> 3-Aminopropanal + Ammonia + Hydrogen peroxide (R03139, EC 1.4.3.21). Catalysed by primary-amine oxidase: AOC3, AOC2.
* (S)-4-Hydroxymandelonitrile <=> Dhurrin. Dhurrin + H2O <=> (S)-4-Hydroxymandelonitrile + beta-D-Glucose (R10035, EC 3.2.1.21). Catalysed by beta-glucosidase: 129077696.
* Sphinganine <=> Sphinganine 1-phosphate. ATP + Sphinganine <=> ADP + Sphinganine 1-phosphate (R02976, EC 2.7.1.91). Catalysed by sphingosine kinase: SPHK2, SPHK1.
* Sphinganine 1-phosphate <=> Ethanolamine phosphate. Sphinganine 1-phosphate <=> Ethanolamine phosphate + Hexadecanal (R02464, EC 4.1.2.27). Catalysed by sphinganine-1-phosphate aldolase: SGPL1.
* Ethanolamine phosphate <=> Acetaldehyde. Ethanolamine phosphate + H2O <=> Acetaldehyde + Ammonia + Orthophosphate (R00748, EC 4.2.3.2). Catalysed by ethanolamine-phosphate phospho-lyase: ETNPPL (129085295).
* Sphinganine <=> Dihydroceramide. Dihydroceramide + H2O <=> Fatty acid + Sphinganine (R06518, EC 3.5.1.23). Catalysed by dihydroceramidase: ACER3 (129072768); acid ceramidase: ASAH1; neutral ceramidase: ASAH2.
* Sphinganine <=> Sphinganine 1-phosphate. Sphinganine 1-phosphate + H2O <=> Sphinganine + Orthophosphate (R06520, EC 3.1.3.4). Catalysed by phospholipid phosphatase: PLPP3, PLPP1, PLPP2; sphingosine-1-phosphate phosphatase 1: SGPP1 (129065971); sphingosine-1-phosphate phosphotase 2: SGPP2 (129080616).
* Phytosphingosine <=> Phytoceramide. Phytoceramide + H2O <=> Fatty acid + Phytosphingosine (R06528, EC 3.5.1.23). Catalysed by acid ceramidase: ASAH1; neutral ceramidase: ASAH2.
* N-Acylsphingosine <=> Ceramide 1-phosphate. ATP + N-Acylsphingosine <=> ADP + Ceramide 1-phosphate (R01495, EC 2.7.1.138). Catalysed by ceramide kinase: CERK (129077899).
* N-Acylsphingosine <=> Sphingosine. Acyl-CoA + Sphingosine <=> CoA + N-Acylsphingosine (R01496, EC 2.3.1.291, 2.3.1.297, 2.3.1.298, 2.3.1.299). Catalysed by sphingoid base N-stearoyltransferase: CERS1; sphingoid base N-palmitoyltransferase: CERS6, CERS5; very-long-chain ceramide synthase: CERS2, CERS4; very-long-chain ceramide synthase / ultra-long-chain ceramide synthase: CERS3.
* Sphingosine <=> Psychosine. UDP-alpha-D-galactose + Sphingosine <=> UDP + Psychosine (R01928, EC 2.4.1.47). Catalysed by ceramide galactosyltransferase: UGT8.
* Sphingosine <=> Sphingosine 1-phosphate. Sphingosine 1-phosphate + H2O <=> Sphingosine + Orthophosphate (R06521, EC 3.1.3.4). Catalysed by phospholipid phosphatase: PLPP3, PLPP1, PLPP2; sphingosine-1-phosphate phosphatase 1: SGPP1; sphingosine-1-phosphate phosphotase 2: SGPP2.
* Sphingosine <=> Psychosine. Psychosine + H2O <=> D-Galactose + Sphingosine (R13179, EC 3.2.1.46). Catalysed by galactosylceramidase: GALC (129065849).
* N-Acylsphingosine <=> Glucosylceramide. Glucosylceramide + H2O <=> D-Glucose + N-Acylsphingosine (R01498, EC 3.2.1.45). Catalysed by glucosylceramidase: GBA1 (129062438); non-lysosomal glucosylceramidase: GBA2 (129079429).
* N-Acylsphingosine <=> Sphingomyelin. Sphingomyelin + H2O <=> N-Acylsphingosine + Choline phosphate (R02541, EC 3.1.4.12). Catalysed by sphingomyelin phosphodiesterase: SMPD1 (129076400); sphingomyelin phosphodiesterase 2: SMPD2 (129067696); sphingomyelin phosphodiesterase 3: SMPD3 (129075071); sphingomyelin phosphodiesterase 4: SMPD4 (129086209); ectonucleotide pyrophosphatase/phosphodiesterase family member 7: 129083390, ENPP7 (129086517).
* N-Acylsphingosine <=> Galactosylceramide. Galactosylceramide + H2O <=> D-Galactose + N-Acylsphingosine (R03617, EC 3.2.1.46). Catalysed by galactosylceramidase: GALC.
* Galactosylceramide <=> GM4. Galactosylceramide + N-Acetylneuraminate <=> GM4 + H2O (R04018, EC 3.2.1.18). Catalysed by sialidase-1: NEU1 (129067326); sialidase-2/3/4: NEU4 (129068247), NEU2 (129068935), NEU3 (129072753).
* Galactosylceramide <=> Sulfatide. Sulfatide + H2O <=> Galactosylceramide + Sulfate (R04856, EC 3.1.6.8). Catalysed by arylsulfatase A: ARSA (129068293).
* N-Acylsphingosine <=> Ceramide 1-phosphate. Ceramide 1-phosphate + H2O <=> N-Acylsphingosine + Orthophosphate (R06522, EC 3.1.3.4). Catalysed by phospholipid phosphatase: PLPP3, PLPP1, PLPP2; sphingosine-1-phosphate phosphatase 1: SGPP1; sphingosine-1-phosphate phosphotase 2: SGPP2.
* N-Acylsphingosine <=> Sphingomyelin. N-Acylsphingosine + Phosphatidylcholine <=> Sphingomyelin + 1,2-Diacyl-sn-glycerol (R08969, EC 2.7.8.27). Catalysed by sphingomyelin synthase / ceramide phosphoethanolamine synthase / phosphatidylethanolamine phospholipase C: SGMS1 (129069985), SGMS2 (129085302).
* S-(Hydroxymethyl)glutathione <=> S-Formylglutathione. S-(Hydroxymethyl)glutathione + NAD+ <=> S-Formylglutathione + NADH + H+ (R06983, EC 1.1.1.284). Catalysed by S-(hydroxymethyl)glutathione dehydrogenase / alcohol dehydrogenase: 129085336.
* S-Formylglutathione <=> Formate. S-Formylglutathione + H2O <=> Formate + Glutathione (R00527, EC 3.1.2.12). Catalysed by S-formylglutathione hydrolase: 129066882, ESD (129081136).
* (GlcNAc)2 (Man)5 (Asn)1 <=> (GlcNAc)3 (Man)5 (Asn)1. UDP-N-acetyl-D-glucosamine + G00012 <=> UDP + G00013 (R05983, EC 2.4.1.101). Catalysed by alpha-1,3-mannosyl-glycoprotein beta-1,2-N-acetylglucosaminyltransferase: MGAT1 (129065010).
